Pathway: Metabolic pathways - Enterobacter lignolyticus SCF1 (part 4 of 10)
KEGG pathway esc01100
Organism: Enterobacter lignolyticus SCF1 (Prokaryotes > Bacteria > Enterobacteria > Pluralibacter)
Genes are placed on KEGG's reference pathway by orthology. The organism may not use every step.

## UDP-MurNAc biosynthesis, Fru-6P => UDP-MurNAc (module M00995, complete in this genome)
3. alpha-D-Glucosamine 1-phosphate <=> N-Acetyl-alpha-D-glucosamine 1-phosphate. Acetyl-CoA + alpha-D-Glucosamine 1-phosphate <=> CoA + N-Acetyl-alpha-D-glucosamine 1-phosphate (R05332, EC 2.3.1.157). Catalysed by bifunctional UDP-N-acetylglucosamine pyrophosphorylase / glucosamine-1-phosphate N-acetyltransferase: Entcl_4423.
4. N-Acetyl-alpha-D-glucosamine 1-phosphate <=> UDP-N-acetyl-alpha-D-glucosamine. UTP + N-Acetyl-alpha-D-glucosamine 1-phosphate <=> Diphosphate + UDP-N-acetyl-alpha-D-glucosamine (R00416, EC 2.7.7.23). Catalysed by bifunctional UDP-N-acetylglucosamine pyrophosphorylase / glucosamine-1-phosphate N-acetyltransferase: Entcl_4423.
5. UDP-N-acetyl-alpha-D-glucosamine <=> UDP-N-acetyl-3-(1-carboxyvinyl)-D-glucosamine. Phosphoenolpyruvate + UDP-N-acetyl-alpha-D-glucosamine <=> UDP-N-acetyl-3-(1-carboxyvinyl)-D-glucosamine + Orthophosphate (R00660, EC 2.5.1.7). Catalysed by UDP-N-acetylglucosamine 1-carboxyvinyltransferase: Entcl_0507.
6. UDP-N-acetyl-3-(1-carboxyvinyl)-D-glucosamine <=> UDP-N-acetylmuramate. UDP-N-acetylmuramate + NAD+ <=> UDP-N-acetyl-3-(1-carboxyvinyl)-D-glucosamine + NADH + H+ (R03191, EC 1.3.1.98). Catalysed by UDP-N-acetylmuramate dehydrogenase: Entcl_4187. Alternatively: UDP-N-acetylmuramate + NADP+ <=> UDP-N-acetyl-3-(1-carboxyvinyl)-D-glucosamine + NADPH + H+ (R03192, EC 1.3.1.98). Catalysed by UDP-N-acetylmuramate dehydrogenase: Entcl_4187.

## Tryptophan biosynthesis, chorismate => tryptophan (module M00023, complete in this genome)
1. Chorismate <=> Anthranilate. Chorismate + Ammonia <=> Anthranilate + Pyruvate + H2O (R00985, EC 4.1.3.27). Catalysed by anthranilate synthase component I: Entcl_2523; anthranilate synthase/phosphoribosyltransferase: Entcl_2524. Alternatively: Chorismate + L-Glutamine <=> Anthranilate + Pyruvate + L-Glutamate (R00986, EC 4.1.3.27). Catalysed by anthranilate synthase component I: Entcl_2523; anthranilate synthase/phosphoribosyltransferase: Entcl_2524.
2. Anthranilate <=> N-(5-Phospho-D-ribosyl)anthranilate. N-(5-Phospho-D-ribosyl)anthranilate + Diphosphate <=> Anthranilate + 5-Phospho-alpha-D-ribose 1-diphosphate (R01073, EC 2.4.2.18). Catalysed by anthranilate synthase/phosphoribosyltransferase: Entcl_2524.
3. N-(5-Phospho-D-ribosyl)anthranilate <=> 1-(2-Carboxyphenylamino)-1-deoxy-D-ribulose 5-phosphate (R03509, EC 5.3.1.24). Catalysed by indole-3-glycerol phosphate synthase / phosphoribosylanthranilate isomerase: Entcl_2525.
4. 1-(2-Carboxyphenylamino)-1-deoxy-D-ribulose 5-phosphate <=> Indoleglycerol phosphate. 1-(2-Carboxyphenylamino)-1-deoxy-D-ribulose 5-phosphate <=> Indoleglycerol phosphate + CO2 + H2O (R03508, EC 4.1.1.48). Catalysed by indole-3-glycerol phosphate synthase / phosphoribosylanthranilate isomerase: Entcl_2525.
5. Indoleglycerol phosphate <=> L-Tryptophan. L-Serine + Indoleglycerol phosphate <=> L-Tryptophan + D-Glyceraldehyde 3-phosphate + H2O (R02722, EC 4.2.1.20). Catalysed by tryptophan synthase alpha chain: Entcl_2527; tryptophan synthase beta chain: Entcl_2526.

## De novo pyrimidine biosynthesis, glutamine (+ PRPP) => UMP (module M00051, complete in this genome)
1. L-Glutamine <=> Carbamoyl phosphate. 2 ATP + L-Glutamine + HCO3- + H2O <=> 2 ADP + Orthophosphate + L-Glutamate + Carbamoyl phosphate (R00575, EC 6.3.5.5). Catalysed by carbamoyl-phosphate synthase large subunit: Entcl_3684; carbamoyl-phosphate synthase small subunit: Entcl_3685.
2. Carbamoyl phosphate <=> N-Carbamoyl-L-aspartate. Carbamoyl phosphate + L-Aspartate <=> Orthophosphate + N-Carbamoyl-L-aspartate (R01397, EC 2.1.3.2). Catalysed by aspartate carbamoyltransferase catalytic subunit: Entcl_3905; aspartate carbamoyltransferase regulatory subunit: Entcl_3906.
3. N-Carbamoyl-L-aspartate <=> (S)-Dihydroorotate. (S)-Dihydroorotate + H2O <=> N-Carbamoyl-L-aspartate (R01993, EC 3.5.2.3). Catalysed by dihydroorotase: Entcl_2729, Entcl_3923.
4. (S)-Dihydroorotate <=> Orotate. (S)-Dihydroorotate + Quinone <=> Orotate + Hydroquinone (R01868, EC 1.3.5.2). Catalysed by dihydroorotate dehydrogenase: Entcl_2852.
5. Orotate + 5-Phospho-alpha-D-ribose 1-diphosphate <=> Orotidine 5'-phosphate. Orotidine 5'-phosphate + Diphosphate <=> Orotate + 5-Phospho-alpha-D-ribose 1-diphosphate (R01870, EC 2.4.2.10). Catalysed by orotate phosphoribosyltransferase: Entcl_0106.
6. Orotidine 5'-phosphate <=> UMP. Orotidine 5'-phosphate <=> UMP + CO2 (R00965, EC 4.1.1.23). Catalysed by orotidine-5'-phosphate decarboxylase: Entcl_2505.

## Glyoxylate cycle (module M00012, complete in this genome)
1. Acetyl-CoA + Oxaloacetate <=> Citrate. Reaction R00351 (Entcl_3106, Entcl_1378), as in step 1 of module M00009.
2. Citrate <=> cis-Aconitate. Reaction R01325 (Entcl_3608, Entcl_2511), as in step 2 of module M00009.
3. cis-Aconitate <=> Isocitrate. Reaction R01900 (Entcl_3608, Entcl_2511), as in step 2 of module M00009.
4. Isocitrate <=> Glyoxylate. Isocitrate <=> Succinate + Glyoxylate (R00479, EC 4.1.3.1). Catalysed by isocitrate/methylisocitrate lyase: Entcl_4150.
5. Acetyl-CoA + Glyoxylate <=> (S)-Malate. (S)-Malate + CoA <=> Acetyl-CoA + H2O + Glyoxylate (R00472, EC 2.3.3.9). Catalysed by malate synthase: Entcl_4151.
6. (S)-Malate <=> Oxaloacetate. Reaction R00342 (Entcl_0474), as in step 10 of module M00009.

## Und-P-alpha-L-Ara4N biosynthesis, UDP-Glc => UDP-L-Ara4FN => Und-P-alpha-L-Ara4N (module M00761, complete in this genome)
1. UDP-glucose <=> UDP-glucuronate. UDP-glucose + H2O + 2 NAD+ <=> UDP-glucuronate + 2 NADH + 2 H+ (R00286, EC 1.1.1.22). Catalysed by UDPglucose 6-dehydrogenase: Entcl_1665.
2. UDP-glucuronate <=> UDP-L-Ara4O. UDP-glucuronate + NAD+ <=> UDP-L-Ara4O + CO2 + NADH + H+ (R07658, EC 1.1.1.305). Catalysed by UDP-4-amino-4-deoxy-L-arabinose formyltransferase / UDP-glucuronic acid dehydrogenase (UDP-4-keto-hexauronic acid decarboxylating): Entcl_0249.
3. UDP-L-Ara4O <=> UDP-L-Ara4N. UDP-L-Ara4O + L-Glutamate <=> UDP-L-Ara4N + 2-Oxoglutarate (R07659, EC 2.6.1.87). Catalysed by UDP-4-amino-4-deoxy-L-arabinose-oxoglutarate aminotransferase: Entcl_0247.
4. UDP-L-Ara4N <=> UDP-L-Ara4FN. 10-Formyltetrahydrofolate + UDP-L-Ara4N <=> Tetrahydrofolate + UDP-L-Ara4FN (R07660, EC 2.1.2.13). Catalysed by UDP-4-amino-4-deoxy-L-arabinose formyltransferase / UDP-glucuronic acid dehydrogenase (UDP-4-keto-hexauronic acid decarboxylating): Entcl_0249.
5. UDP-L-Ara4FN <=> Undecaprenyl phosphate alpha-L-Ara4FN. UDP-L-Ara4FN + di-trans,poly-cis-Undecaprenyl phosphate <=> Undecaprenyl phosphate alpha-L-Ara4FN + UDP (R07661, EC 2.4.2.53). Catalysed by undecaprenyl-phosphate 4-deoxy-4-formamido-L-arabinose transferase: Entcl_0248.
6. Undecaprenyl phosphate alpha-L-Ara4FN <=> Undecaprenyl phosphate alpha-L-Ara4N. Undecaprenyl phosphate alpha-L-Ara4FN + H2O <=> Undecaprenyl phosphate alpha-L-Ara4N + Formate (R07662, EC 3.5.1.-). Catalysed by undecaprenyl phosphate-alpha-L-ara4FN deformylase: Entcl_0250.

## Pyrimidine deoxyribonucleotide biosynthesis, UDP => dTTP (module M00938, complete in this genome)
1. UDP <=> dUDP. Reaction R02018 (Entcl_1045, Entcl_1485, Entcl_1044, Entcl_1484), as in step 7 of module M00053.
2. dUDP <=> dUTP. Reaction R02331 (Entcl_1231), as in step 8 of module M00053.
3. dUTP <=> dUMP. dUTP + H2O <=> dUMP + Diphosphate (R02100, EC 3.6.1.23). Catalysed by dUTP diphosphatase: Entcl_0108.
4. dUMP <=> dTMP. dUMP + 5,10-Methylenetetrahydrofolate <=> Dihydrofolate + dTMP (R02101, EC 2.1.1.45). Catalysed by thymidylate synthase: Entcl_0903, Entcl_1076.
5. dTMP <=> dTDP. ATP + dTMP <=> ADP + dTDP (R02094, EC 2.7.4.9). Catalysed by dTMP kinase: Entcl_2695.
6. dTDP <=> dTTP. ATP + dTDP <=> ADP + dTTP (R02093, EC 2.7.4.6). Catalysed by nucleoside-diphosphate kinase: Entcl_1231.

## Adenine ribonucleotide degradation, AMP => Urate (module M00958, complete in this genome)
1. AMP <=> IMP. Reaction R00181. No gene is listed for this step.
2. IMP <=> Inosine. IMP + H2O <=> Inosine + Orthophosphate (R01126, EC 3.1.3.5, 3.1.3.-). Catalysed by 5'-nucleotidase: Entcl_3140; 5'/3'-nucleotidase: Entcl_0956; 5'-nucleotidase / UDP-sugar diphosphatase: Entcl_3311; GMP/IMP 5'-nucleotidase: Entcl_0335.
3. From the substrate of step 1: AMP <=> Adenosine. AMP + H2O <=> Adenosine + Orthophosphate (R00183, EC 3.1.3.5). Catalysed by 5'-nucleotidase: Entcl_3140; 5'/3'-nucleotidase: Entcl_0956; 5'-nucleotidase / UDP-sugar diphosphatase: Entcl_3311.
4. Adenosine <=> Inosine. Adenosine + H2O <=> Inosine + Ammonia (R01560, EC 3.5.4.4). Catalysed by adenosine deaminase: Entcl_2207; purine-nucleoside/S-methyl-5'-thioadenosine phosphorylase / adenosine deaminase: Entcl_1157, Entcl_2142.
5. Inosine <=> Hypoxanthine. Inosine + Orthophosphate <=> Hypoxanthine + alpha-D-Ribose 1-phosphate (R01863, EC 2.4.2.1). Catalysed by purine-nucleoside phosphorylase: Entcl_3784; purine-nucleoside phosphorylase: Entcl_3748; purine-nucleoside/S-methyl-5'-thioadenosine phosphorylase / adenosine deaminase: Entcl_1157, Entcl_2142; purine/pyrimidine-nucleoside phosphorylase: Entcl_3425.
6. Hypoxanthine <=> Xanthine. Hypoxanthine + NAD+ + H2O <=> Xanthine + NADH + H+ (R01768, EC 1.17.1.4). Catalysed by xanthine dehydrogenase molybdenum-binding subunit: Entcl_2780; xanthine dehydrogenase FAD-binding subunit: Entcl_2781; xanthine dehydrogenase iron-sulfur-binding subunit: Entcl_2782.
7. Xanthine <=> Urate. Xanthine + NAD+ + H2O <=> Urate + NADH + H+ (R02103, EC 1.17.1.4). Catalysed by xanthine dehydrogenase molybdenum-binding subunit: Entcl_2780; xanthine dehydrogenase FAD-binding subunit: Entcl_2781; xanthine dehydrogenase iron-sulfur-binding subunit: Entcl_2782.

## Ornithine biosynthesis, glutamate => ornithine (module M00028, complete in this genome)
1. L-Glutamate <=> N-Acetyl-L-glutamate. Acetyl-CoA + L-Glutamate <=> CoA + N-Acetyl-L-glutamate (R00259, EC 2.3.1.1). Catalysed by amino-acid N-acetyltransferase: Entcl_0912.
2. N-Acetyl-L-glutamate <=> N-Acetyl-L-glutamate 5-phosphate. ATP + N-Acetyl-L-glutamate <=> ADP + N-Acetyl-L-glutamate 5-phosphate (R02649, EC 2.7.2.8). Catalysed by acetylglutamate kinase: Entcl_4282.
3. N-Acetyl-L-glutamate 5-phosphate <=> N-Acetyl-L-glutamate 5-semialdehyde. N-Acetyl-L-glutamate 5-semialdehyde + Orthophosphate + NADP+ <=> N-Acetyl-L-glutamate 5-phosphate + NADPH + H+ (R03443, EC 1.2.1.38). Catalysed by N-acetyl-gamma-glutamyl-phosphate reductase: Entcl_4283.
4. N-Acetyl-L-glutamate 5-semialdehyde <=> N-Acetylornithine. N-Acetylornithine + 2-Oxoglutarate <=> N-Acetyl-L-glutamate 5-semialdehyde + L-Glutamate (R02283, EC 2.6.1.11). Catalysed by acetylornithine/N-succinyldiaminopimelate aminotransferase: Entcl_0368.
5. N-Acetylornithine <=> L-Ornithine. N-Acetylornithine + H2O <=> Acetate + L-Ornithine (R00669, EC 3.5.1.16). Catalysed by acetylornithine deacetylase: Entcl_4284.

## Guanine ribonucleotide biosynthesis, IMP => GDP,GTP (module M00050, complete in this genome)
1. IMP <=> Xanthosine 5'-phosphate. IMP + NAD+ + H2O <=> Xanthosine 5'-phosphate + NADH + H+ (R01130, EC 1.1.1.205). Catalysed by IMP dehydrogenase: Entcl_1251.
2. Xanthosine 5'-phosphate <=> GMP. ATP + Xanthosine 5'-phosphate + Ammonia <=> AMP + Diphosphate + GMP (R01230, EC 6.3.5.2). Catalysed by GMP synthase (glutamine-hydrolysing): Entcl_1252, Entcl_1334. Alternatively: ATP + Xanthosine 5'-phosphate + L-Glutamine + H2O <=> AMP + Diphosphate + GMP + L-Glutamate (R01231, EC 6.3.5.2). Catalysed by GMP synthase (glutamine-hydrolysing): Entcl_1252, Entcl_1334.
3. GMP <=> GDP. ATP + GMP <=> ADP + GDP (R00332, EC 2.7.4.8). Catalysed by guanylate kinase: Entcl_0101.
4. GDP <=> GTP. ATP + GDP <=> ADP + GTP (R00330, EC 2.7.4.6). Catalysed by nucleoside-diphosphate kinase: Entcl_1231.

## Pyrimidine ribonucleotide biosynthesis, UMP => UDP/UTP,CDP/CTP (module M00052, complete in this genome)
1. UMP <=> UDP. ATP + UMP <=> ADP + UDP (R00158, EC 2.7.4.22). Catalysed by uridylate kinase: Entcl_3566.
2. UDP <=> UTP. ATP + UDP <=> ADP + UTP (R00156, EC 2.7.4.6). Catalysed by nucleoside-diphosphate kinase: Entcl_1231.
3. UTP <=> CTP. ATP + UTP + Ammonia <=> ADP + Orthophosphate + CTP (R00571, EC 6.3.4.2). Catalysed by CTP synthase: Entcl_0934. Alternatively: ATP + UTP + L-Glutamine + H2O <=> ADP + Orthophosphate + CTP + L-Glutamate (R00573, EC 6.3.4.2). Catalysed by CTP synthase: Entcl_0934.
4. CTP <=> CDP. ATP + CDP <=> ADP + CTP (R00570, EC 2.7.4.6). Catalysed by nucleoside-diphosphate kinase: Entcl_1231.

## GABA biosynthesis, prokaryotes, putrescine => GABA (module M00136, complete in this genome)
1. Putrescine <=> gamma-L-Glutamylputrescine. ATP + L-Glutamate + Putrescine <=> ADP + Orthophosphate + gamma-L-Glutamylputrescine (R07414, EC 6.3.1.11). Catalysed by gamma-glutamylputrescine synthase: Entcl_1590, Entcl_1710.
2. gamma-L-Glutamylputrescine <=> gamma-Glutamyl-gamma-aminobutyraldehyde. gamma-L-Glutamylputrescine + H2O + Oxygen <=> gamma-Glutamyl-gamma-aminobutyraldehyde + Ammonia + Hydrogen peroxide (R07415, EC 1.4.3.-). Catalysed by gamma-glutamylputrescine oxidase: Entcl_1706, Entcl_3243.
3. gamma-Glutamyl-gamma-aminobutyraldehyde <=> 4-(L-gamma-Glutamylamino)butanoate. gamma-Glutamyl-gamma-aminobutyraldehyde + NAD+ + H2O <=> 4-(L-gamma-Glutamylamino)butanoate + NADH + H+ (R07417, EC 1.2.1.99). Catalysed by 4-(gamma-glutamylamino)butanal dehydrogenase: Entcl_1707. Alternatively: gamma-Glutamyl-gamma-aminobutyraldehyde + NADP+ + H2O <=> 4-(L-gamma-Glutamylamino)butanoate + NADPH + H+ (R07418, EC 1.2.1.99). Catalysed by 4-(gamma-glutamylamino)butanal dehydrogenase: Entcl_1707.
4. 4-(L-gamma-Glutamylamino)butanoate <=> 4-Aminobutanoate. 4-(L-gamma-Glutamylamino)butanoate + H2O <=> 4-Aminobutanoate + L-Glutamate (R07419, EC 3.5.1.94). Catalysed by gamma-glutamyl-gamma-aminobutyrate hydrolase: Entcl_1709.

## Glucuronate degradation, glucuronate => pyruvate + glyceraldehyde-3P (module M00061, complete in this genome)
1. D-Glucuronate <=> D-Fructuronate (R01482, EC 5.3.1.12). Catalysed by glucuronate isomerase: Entcl_0604.
2. D-Fructuronate <=> D-Mannonate. D-Mannonate + NAD+ <=> D-Fructuronate + NADH + H+ (R02454, EC 1.1.1.57). Catalysed by fructuronate reductase: Entcl_2316.
3. D-Mannonate <=> 2-Dehydro-3-deoxy-D-gluconate. D-Mannonate <=> 2-Dehydro-3-deoxy-D-gluconate + H2O (R05606, EC 4.2.1.8). Catalysed by mannonate dehydratase: Entcl_1531; mannonate dehydratase: Entcl_2320.
4. 2-Dehydro-3-deoxy-D-gluconate <=> 2-Dehydro-3-deoxy-6-phospho-D-gluconate. ATP + 2-Dehydro-3-deoxy-D-gluconate <=> ADP + 2-Dehydro-3-deoxy-6-phospho-D-gluconate (R01541, EC 2.7.1.45). Catalysed by 2-dehydro-3-deoxygluconokinase: Entcl_0189, Entcl_0217.
5. 2-Dehydro-3-deoxy-6-phospho-D-gluconate <=> Pyruvate + D-Glyceraldehyde 3-phosphate. 2-Dehydro-3-deoxy-6-phospho-D-gluconate <=> D-Glyceraldehyde 3-phosphate + Pyruvate (R05605, EC 4.1.2.14). Catalysed by 2-dehydro-3-deoxyphosphogluconate aldolase / (4S)-4-hydroxy-2-oxoglutarate aldolase: Entcl_1940; 2-dehydro-3-deoxy-phosphogluconate aldolase: Entcl_3816.

## ADP-LDmanHep biosynthesis, sedoheptulose-7P => ADP-LDmanHep (module M00064, complete in this genome)
1. Sedoheptulose 7-phosphate <=> D-glycero-beta-D-manno-Heptose 7-phosphate (R05645, EC 5.3.1.28). Catalysed by D-sedoheptulose 7-phosphate isomerase: Entcl_3492.
2. D-glycero-beta-D-manno-Heptose 7-phosphate <=> D-glycero-beta-D-manno-Heptose 1,7-bisphosphate. ATP + D-glycero-beta-D-manno-Heptose 7-phosphate <=> ADP + D-glycero-beta-D-manno-Heptose 1,7-bisphosphate (R05646, EC 2.7.1.167). Catalysed by D-beta-D-heptose 7-phosphate kinase / D-beta-D-heptose 1-phosphate adenosyltransferase: Entcl_0707.
3. D-glycero-beta-D-manno-Heptose 1,7-bisphosphate <=> D-glycero-beta-D-manno-Heptose 1-phosphate. D-glycero-beta-D-manno-Heptose 1,7-bisphosphate + H2O <=> D-glycero-beta-D-manno-Heptose 1-phosphate + Orthophosphate (R05647, EC 3.1.3.82). Catalysed by D-glycero-D-manno-heptose 1,7-bisphosphate phosphatase: Entcl_3535.
4. D-glycero-beta-D-manno-Heptose 1-phosphate <=> ADP-D-glycero-beta-D-manno-heptose. ATP + D-glycero-beta-D-manno-Heptose 1-phosphate <=> Diphosphate + ADP-D-glycero-beta-D-manno-heptose (R05644, EC 2.7.7.70). Catalysed by D-beta-D-heptose 7-phosphate kinase / D-beta-D-heptose 1-phosphate adenosyltransferase: Entcl_0707.
5. ADP-D-glycero-beta-D-manno-heptose <=> ADP-L-glycero-beta-D-manno-heptose (R05176, EC 5.1.3.20). Catalysed by ADP-L-glycero-D-manno-heptose 6-epimerase: Entcl_0123.

## NAD biosynthesis, aspartate => quinolinate => NAD (module M00115, complete in this genome)
1. L-Aspartate <=> Iminoaspartate. L-Aspartate + Oxygen <=> Iminoaspartate + Hydrogen peroxide (R00481, EC 1.4.3.16). Catalysed by L-aspartate oxidase: Entcl_1173.
2. Iminoaspartate <=> Quinolinate. Quinolinate + 2 H2O + Orthophosphate <=> Iminoaspartate + Glycerone phosphate (R04292, EC 2.5.1.72). Catalysed by quinolinate synthase: Entcl_3078.
3. Quinolinate <=> Nicotinate D-ribonucleotide. Nicotinate D-ribonucleotide + Diphosphate + CO2 <=> Quinolinate + 5-Phospho-alpha-D-ribose 1-diphosphate (R03348, EC 2.4.2.19). Catalysed by nicotinate-nucleotide pyrophosphorylase (carboxylating): Entcl_3619.
4. Nicotinate D-ribonucleotide <=> Deamino-NAD+. ATP + Nicotinate D-ribonucleotide <=> Diphosphate + Deamino-NAD+ (R03005, EC 2.7.7.1, 2.7.7.18). Catalysed by nicotinate-nucleotide adenylyltransferase: Entcl_3158; HTH-type transcriptional regulator, transcriptional repressor of NAD biosynthesis genes: Entcl_3743.
5. Deamino-NAD+ <=> NAD+. ATP + Deamino-NAD+ + Ammonia <=> AMP + Diphosphate + NAD+ (R00189, EC 6.3.1.5). Catalysed by NAD+ synthase: Entcl_2550.

## Pantothenate biosynthesis, valine/L-aspartate => pantothenate (module M00119, complete in this genome)
1. L-Valine <=> 3-Methyl-2-oxobutanoic acid. Reaction R01214 (Entcl_4267), as in step 5 of module M00019.
2. 3-Methyl-2-oxobutanoic acid <=> 2-Dehydropantoate. 5,10-Methylenetetrahydrofolate + 3-Methyl-2-oxobutanoic acid + H2O <=> Tetrahydrofolate + 2-Dehydropantoate (R01226, EC 2.1.2.11). Catalysed by 3-methyl-2-oxobutanoate hydroxymethyltransferase: Entcl_3593.
3. 2-Dehydropantoate <=> (R)-Pantoate. (R)-Pantoate + NADP+ <=> 2-Dehydropantoate + NADPH + H+ (R02472, EC 1.1.1.169). Catalysed by 2-dehydropantoate 2-reductase: Entcl_3388.
4. New starting compound: L-Aspartate <=> beta-Alanine. L-Aspartate <=> beta-Alanine + CO2 (R00489, EC 4.1.1.11). Catalysed by aspartate 1-decarboxylase: Entcl_3595.
5. (R)-Pantoate + beta-Alanine <=> Pantothenate. ATP + (R)-Pantoate + beta-Alanine <=> AMP + Diphosphate + Pantothenate (R02473, EC 6.3.2.1). Catalysed by pantoate--beta-alanine ligase: Entcl_3594.

## Coenzyme A biosynthesis, pantothenate => CoA (module M00120, complete in this genome)
1. Pantothenate <=> D-4'-Phosphopantothenate. ATP + Pantothenate <=> ADP + D-4'-Phosphopantothenate (R03018, EC 2.7.1.33). Catalysed by type I pantothenate kinase: Entcl_4185.
2. D-4'-Phosphopantothenate <=> (R)-4'-Phosphopantothenoyl-L-cysteine. CTP + D-4'-Phosphopantothenate + L-Cysteine <=> CMP + Diphosphate + (R)-4'-Phosphopantothenoyl-L-cysteine (R04231, EC 6.3.2.5). Catalysed by phosphopantothenoylcysteine decarboxylase / phosphopantothenate---cysteine ligase: Entcl_0109.
3. (R)-4'-Phosphopantothenoyl-L-cysteine <=> Pantetheine 4'-phosphate. (R)-4'-Phosphopantothenoyl-L-cysteine <=> Pantetheine 4'-phosphate + CO2 (R03269, EC 4.1.1.36). Catalysed by phosphopantothenoylcysteine decarboxylase / phosphopantothenate---cysteine ligase: Entcl_0109.
4. Pantetheine 4'-phosphate <=> Dephospho-CoA. ATP + Pantetheine 4'-phosphate <=> Diphosphate + Dephospho-CoA (R03035, EC 2.7.7.3). Catalysed by pantetheine-phosphate adenylyltransferase: Entcl_0114.
5. Dephospho-CoA <=> CoA. ATP + Dephospho-CoA <=> ADP + CoA (R00130, EC 2.7.1.24). Catalysed by dephospho-CoA kinase: Entcl_3624.

## Biotin biosynthesis, pimeloyl-ACP/CoA => biotin (module M00123, complete in this genome)
1. Pimeloyl-[acyl-carrier protein] <=> 8-Amino-7-oxononanoate. Pimeloyl-[acyl-carrier protein] + L-Alanine <=> 8-Amino-7-oxononanoate + Acyl-carrier protein + CO2 (R10124, EC 2.3.1.47). Catalysed by 8-amino-7-oxononanoate synthase: Entcl_3049.
2. New starting compound: Pimeloyl-CoA <=> 8-Amino-7-oxononanoate. Pimeloyl-CoA + L-Alanine <=> 8-Amino-7-oxononanoate + CoA + CO2 (R03210, EC 2.3.1.47). Catalysed by 8-amino-7-oxononanoate synthase: Entcl_3049.
3. 8-Amino-7-oxononanoate <=> 7,8-Diaminononanoate. S-Adenosyl-L-methionine + 8-Amino-7-oxononanoate <=> S-Adenosyl-4-methylthio-2-oxobutanoate + 7,8-Diaminononanoate (R03231, EC 2.6.1.62). Catalysed by adenosylmethionine---8-amino-7-oxononanoate aminotransferase: Entcl_3051.
4. 7,8-Diaminononanoate <=> Dethiobiotin. ATP + 7,8-Diaminononanoate + CO2 <=> ADP + Orthophosphate + Dethiobiotin (R03182, EC 6.3.3.3). Catalysed by dethiobiotin synthetase: Entcl_2333, Entcl_3047.
5. Dethiobiotin <=> Biotin. Dethiobiotin + Sulfur donor + 2 S-Adenosyl-L-methionine + 2 e- + 2 H+ <=> Biotin + 2 L-Methionine + 2 5'-Deoxyadenosine (R01078, EC 2.8.1.6). Catalysed by biotin synthase: Entcl_3050.

## Homoprotocatechuate degradation, homoprotocatechuate => 2-oxohept-3-enedioate (module M00533, complete in this genome)
1. 3,4-Dihydroxyphenylacetate <=> 2-Hydroxy-5-carboxymethylmuconate semialdehyde. 3,4-Dihydroxyphenylacetate + Oxygen <=> 2-Hydroxy-5-carboxymethylmuconate semialdehyde (R03303, EC 1.13.11.15). Catalysed by 3,4-dihydroxyphenylacetate 2,3-dioxygenase: Entcl_3799.
2. 2-Hydroxy-5-carboxymethylmuconate semialdehyde <=> 5-Carboxymethyl-2-hydroxymuconate. 2-Hydroxy-5-carboxymethylmuconate semialdehyde + NAD+ + H2O <=> 5-Carboxymethyl-2-hydroxymuconate + NADH + H+ (R04418, EC 1.2.1.60). Catalysed by 5-carboxymethyl-2-hydroxymuconic-semialdehyde dehydrogenase: Entcl_3798.
3. 5-Carboxymethyl-2-hydroxymuconate <=> 5-Carboxy-2-oxohept-3-enedioate (R04379, EC 5.3.3.10). Catalysed by 5-carboxymethyl-2-hydroxymuconate isomerase: Entcl_3800.
4. 5-Carboxy-2-oxohept-3-enedioate <=> 2-Hydroxyhepta-2,4-dienedioate. 5-Carboxy-2-oxohept-3-enedioate <=> 2-Hydroxyhepta-2,4-dienedioate + CO2 (R04380, EC 4.1.1.68). Catalysed by 5-oxopent-3-ene-1,2,5-tricarboxylate decarboxylase / 2-hydroxyhepta-2,4-diene-1,7-dioate isomerase: Entcl_3797.
5. 2-Hydroxyhepta-2,4-dienedioate <=> 2-Oxohept-3-enedioate. 2-Oxohept-3-enedioate <=> 2-Hydroxyhepta-2,4-dienedioate (R04134, EC 5.3.3.-). Catalysed by 5-oxopent-3-ene-1,2,5-tricarboxylate decarboxylase / 2-hydroxyhepta-2,4-diene-1,7-dioate isomerase: Entcl_3797.

## Ascorbate degradation, ascorbate => D-xylulose-5P (module M00550, complete in this genome)
1. Ascorbate <=> L-Ascorbate 6-phosphate. Protein N(pi)-phospho-L-histidine + Ascorbate <=> Protein histidine + L-Ascorbate 6-phosphate (R07671, EC 2.7.1.194). Catalysed by ascorbate PTS system EIIA or EIIAB component: Entcl_1427, Entcl_2887, Entcl_3969; ascorbate PTS system EIIB component: Entcl_1428, Entcl_2883, Entcl_3970; ascorbate PTS system EIIC component: Entcl_1429, Entcl_2884, Entcl_3971.
2. L-Ascorbate 6-phosphate <=> 3-Dehydro-L-gulonate 6-phosphate. L-Ascorbate 6-phosphate + H2O <=> 3-Dehydro-L-gulonate 6-phosphate (R07677, EC 3.1.1.-). Catalysed by L-ascorbate 6-phosphate lactonase: Entcl_3972.
3. 3-Dehydro-L-gulonate 6-phosphate <=> L-Xylulose 5-phosphate. 3-Dehydro-L-gulonate 6-phosphate + H+ <=> L-Xylulose 5-phosphate + CO2 (R07125, EC 4.1.1.85). Catalysed by 3-dehydro-L-gulonate-6-phosphate decarboxylase: Entcl_0158, Entcl_3968.
4. L-Xylulose 5-phosphate <=> L-Ribulose 5-phosphate. L-Ribulose 5-phosphate <=> L-Xylulose 5-phosphate (R03244, EC 5.1.3.22). Catalysed by L-ribulose-5-phosphate 3-epimerase: Entcl_0157, Entcl_3967.
5. L-Ribulose 5-phosphate <=> D-Xylulose 5-phosphate (R05850, EC 5.1.3.4). Catalysed by L-ribulose-5-phosphate 4-epimerase: Entcl_0156, Entcl_3664, Entcl_3966, Entcl_4260.

## Galactonate degradation, De Ley-Doudoroff pathway, galactonate => glycerate-3P (module M00552, complete in this genome)
1. D-Galactonate <=> 2-Dehydro-3-deoxy-D-galactonate. D-Galactonate <=> 2-Dehydro-3-deoxy-D-galactonate + H2O (R03033, EC 4.2.1.6). Catalysed by galactonate dehydratase: Entcl_0009.
2. 2-Dehydro-3-deoxy-D-galactonate <=> 2-Dehydro-3-deoxy-6-phospho-D-galactonate. ATP + 2-Dehydro-3-deoxy-D-galactonate <=> ADP + 2-Dehydro-3-deoxy-6-phospho-D-galactonate (R03387, EC 2.7.1.58). Catalysed by 2-dehydro-3-deoxygalactonokinase: Entcl_0007.
3. 2-Dehydro-3-deoxy-6-phospho-D-galactonate <=> D-Glyceraldehyde 3-phosphate. 2-Dehydro-3-deoxy-6-phospho-D-galactonate <=> Pyruvate + D-Glyceraldehyde 3-phosphate (R01064, EC 4.1.2.21). Catalysed by 2-dehydro-3-deoxyphosphogalactonate aldolase: Entcl_0008.
4. D-Glyceraldehyde 3-phosphate <=> 3-Phospho-D-glyceroyl phosphate. Reaction R01061 (Entcl_2022, Entcl_2214, Entcl_2615), as in step 6 of module M00001.
5. 3-Phospho-D-glyceroyl phosphate <=> 3-Phospho-D-glycerate. Reaction R01512 (Entcl_0828), as in step 7 of module M00001.

## Galacturonate degradation, bacteria, galacturonate => pyruvate + glyceraldehyde-3P (module M00631, complete in this genome)
1. D-Galacturonate <=> D-Tagaturonate (R01983, EC 5.3.1.12). Catalysed by glucuronate isomerase: Entcl_0604.
2. D-Tagaturonate <=> D-Altronate. D-Altronate + NAD+ <=> D-Tagaturonate + NADH + H+ (R02555, EC 1.1.1.58). Catalysed by tagaturonate reductase: Entcl_2285.
3. D-Altronate <=> 2-Dehydro-3-deoxy-D-gluconate. D-Altronate <=> 2-Dehydro-3-deoxy-D-gluconate + H2O (R01540, EC 4.2.1.7). Catalysed by altronate hydrolase: Entcl_0605.
4. 2-Dehydro-3-deoxy-D-gluconate <=> 2-Dehydro-3-deoxy-6-phospho-D-gluconate. Reaction R01541 (Entcl_0189, Entcl_0217), as in step 4 of module M00061.
5. 2-Dehydro-3-deoxy-6-phospho-D-gluconate <=> Pyruvate + D-Glyceraldehyde 3-phosphate. Reaction R05605 (Entcl_1940, Entcl_3816), as in step 5 of module M00061.

## Arginine succinyltransferase pathway, arginine => glutamate (module M00879, complete in this genome)
1. L-Arginine <=> N2-Succinyl-L-arginine. Succinyl-CoA + L-Arginine <=> CoA + N2-Succinyl-L-arginine (R00832, EC 2.3.1.109). Catalysed by arginine N-succinyltransferase: Entcl_2556.
2. N2-Succinyl-L-arginine <=> N2-Succinyl-L-ornithine. N2-Succinyl-L-arginine + 2 H2O <=> N2-Succinyl-L-ornithine + CO2 + 2 Ammonia (R04189, EC 3.5.3.23). Catalysed by succinylarginine dihydrolase: Entcl_2554.
3. N2-Succinyl-L-ornithine <=> N-Succinyl-L-glutamate 5-semialdehyde. N2-Succinyl-L-ornithine + 2-Oxoglutarate <=> N-Succinyl-L-glutamate 5-semialdehyde + L-Glutamate (R04217, EC 2.6.1.81). Catalysed by succinylornithine aminotransferase: Entcl_2557.
4. N-Succinyl-L-glutamate 5-semialdehyde <=> N-Succinyl-L-glutamate. N-Succinyl-L-glutamate 5-semialdehyde + NAD+ + H2O <=> N-Succinyl-L-glutamate + NADH + H+ (R05049, EC 1.2.1.71). Catalysed by succinylglutamic semialdehyde dehydrogenase: Entcl_2555.
5. N-Succinyl-L-glutamate <=> L-Glutamate. N-Succinyl-L-glutamate + H2O <=> L-Glutamate + Succinate (R00411, EC 3.5.1.96). Catalysed by succinylglutamate desuccinylase: Entcl_2553.

## Adenine ribonucleotide biosynthesis, IMP => ADP,ATP (module M00049, complete in this genome)
1. IMP <=> N6-(1,2-Dicarboxyethyl)-AMP. GTP + IMP + L-Aspartate <=> GDP + Orthophosphate + N6-(1,2-Dicarboxyethyl)-AMP (R01135, EC 6.3.4.4). Catalysed by adenylosuccinate synthase: Entcl_3981.
2. N6-(1,2-Dicarboxyethyl)-AMP <=> AMP. N6-(1,2-Dicarboxyethyl)-AMP <=> Fumarate + AMP (R01083, EC 4.3.2.2). Catalysed by adenylosuccinate lyase: Entcl_2663.
3. AMP <=> ADP. ATP + AMP <=> 2 ADP (R00127, EC 2.7.4.3). Catalysed by adenylate kinase: Entcl_3316.
4. ADP <=> ATP. ATP + NDP <=> ADP + Nucleoside triphosphate (R00331, EC 2.7.4.6). Catalysed by nucleoside-diphosphate kinase: Entcl_1231.

## Polyamine biosynthesis, arginine => agmatine => putrescine => spermidine (module M00133, complete in this genome)
1. L-Arginine <=> Agmatine. L-Arginine <=> Agmatine + CO2 (R00566, EC 4.1.1.19). Catalysed by arginine decarboxylase: Entcl_4052; arginine decarboxylase: Entcl_0817.
2. Agmatine <=> Putrescine. Agmatine + H2O <=> Putrescine + Urea (R01157, EC 3.5.3.11). Catalysed by agmatinase: Entcl_0818.
3. New starting compound: S-Adenosyl-L-methionine <=> S-Adenosylmethioninamine. Reaction R00178 (Entcl_3606), as in step 2 of module M00034.
4. S-Adenosylmethioninamine + Putrescine <=> Spermidine. Reaction R01920 (Entcl_3605), as in step 3 of module M00034.

## CMP-KDO biosynthesis, ribulose-5P => CMP-KDO (module M00063, complete in this genome)
1. D-Ribulose 5-phosphate <=> D-Arabinose 5-phosphate. D-Arabinose 5-phosphate <=> D-Ribulose 5-phosphate (R01530, EC 5.3.1.13). Catalysed by arabinose-5-phosphate isomerase: Entcl_0499.
2. D-Arabinose 5-phosphate <=> 3-Deoxy-D-manno-octulosonate 8-phosphate. 3-Deoxy-D-manno-octulosonate 8-phosphate + Orthophosphate <=> Phosphoenolpyruvate + D-Arabinose 5-phosphate + H2O (R03254, EC 2.5.1.55). Catalysed by 2-dehydro-3-deoxyphosphooctonate aldolase (KDO 8-P synthase): Entcl_2049.
3. 3-Deoxy-D-manno-octulosonate 8-phosphate <=> 3-Deoxy-D-manno-octulosonate. 3-Deoxy-D-manno-octulosonate 8-phosphate + H2O <=> 3-Deoxy-D-manno-octulosonate + Orthophosphate (R03350, EC 3.1.3.45). Catalysed by 3-deoxy-D-manno-octulosonate 8-phosphate phosphatase (KDO 8-P phosphatase): Entcl_0498.
4. 3-Deoxy-D-manno-octulosonate <=> CMP-3-deoxy-D-manno-octulosonate. CTP + 3-Deoxy-D-manno-octulosonate <=> Diphosphate + CMP-3-deoxy-D-manno-octulosonate (R03351, EC 2.7.7.38). Catalysed by 3-deoxy-manno-octulosonate cytidylyltransferase (CMP-KDO synthetase): Entcl_2867.

## Histidine degradation, histidine => N-formiminoglutamate => glutamate (module M00045, complete in this genome)
1. L-Histidine <=> Urocanate. L-Histidine <=> Urocanate + Ammonia (R01168, EC 4.3.1.3). Catalysed by histidine ammonia-lyase: Entcl_2018, Entcl_3054.
2. Urocanate <=> 4-Imidazolone-5-propanoate. 4-Imidazolone-5-propanoate <=> Urocanate + H2O (R02914, EC 4.2.1.49). Catalysed by urocanate hydratase: Entcl_3055.
3. 4-Imidazolone-5-propanoate <=> N-Formimino-L-glutamate. 4-Imidazolone-5-propanoate + H2O <=> N-Formimino-L-glutamate (R02288, EC 3.5.2.7). Catalysed by imidazolonepropionase: Entcl_3058.
4. N-Formimino-L-glutamate <=> N-Formyl-L-glutamate. Reaction R02286. No gene is listed for this step.
5. N-Formyl-L-glutamate <=> L-Glutamate. Reaction R00525. No gene is listed for this step.
Alternative to steps 4-5: N-Formimino-L-glutamate <=> L-Glutamate. N-Formimino-L-glutamate + H2O <=> L-Glutamate + Formamide (R02285, EC 3.5.3.8). Catalysed by formiminoglutamase: Entcl_3057.

## Assimilatory sulfate reduction, sulfate => H2S (module M00176, complete in this genome)
1. Sulfate <=> Adenylyl sulfate. ATP + Sulfate <=> Diphosphate + Adenylyl sulfate (R00529, EC 2.7.7.4). Catalysed by sulfate adenylyltransferase subunit 1: Entcl_0949; sulfate adenylyltransferase subunit 2: Entcl_0948.
2. Adenylyl sulfate <=> 3'-Phosphoadenylyl sulfate. ATP + Adenylyl sulfate <=> ADP + 3'-Phosphoadenylyl sulfate (R00509, EC 2.7.1.25). Catalysed by adenylylsulfate kinase: Entcl_0950.
